One subsystem of ecoli_ed1a (areias03/areias03.github.io), a genome-scale metabolic model of an organism or community that the file does not name: 264 reactions and 13 genes (part 1 of 2).
The model file names no subsystems; reactions are grouped by the subsystem or pathway that their identifiers have in BiGG, VMH, KEGG or MetaCyc, so a group may be only a fragment of its pathway.

1. (R)-Propane-1,2-diol transport via diffusion (extracellular to periplasm)
   (R)-Propane-1,2-diol [extracellular space] <=> (R)-Propane-1,2-diol [periplasm]
   Genes: WP_000738902.1 or WP_000749899.1 or WP_000824361.1 or WP_000865583.1 or WP_000977927.1

2. (S)-Propane-1,2-diol transport via diffusion (extracellular to periplasm)
   (S)-Propane-1,2-diol [extracellular space] <=> (S)-Propane-1,2-diol [periplasm]
   Genes: WP_000738902.1 or WP_000749899.1 or WP_000824361.1 or WP_000865583.1 or WP_000977927.1

3. 23cAMP transport via diffusion (extracellular to periplasm)
   2',3'-Cyclic AMP [extracellular space] <=> 2',3'-Cyclic AMP [periplasm]
   Genes: WP_000738902.1 or WP_000749899.1 or WP_000824361.1 or WP_000865583.1 or WP_000977927.1

4. 23cCMP transport via diffusion (extracellular to periplasm)
   2',3'-Cyclic CMP [extracellular space] <=> 2',3'-Cyclic CMP [periplasm]
   Genes: WP_000738902.1 or WP_000749899.1 or WP_000824361.1 or WP_000865583.1 or WP_000977927.1

5. 23cGMP transport via diffusion (extracellular to periplasm)
   2',3'-Cyclic GMP [extracellular space] <=> 2',3'-Cyclic GMP [periplasm]
   Genes: WP_000738902.1 or WP_000749899.1 or WP_000824361.1 or WP_000865583.1 or WP_000977927.1

6. 23cUMP transport via diffusion (extracellular to periplasm)
   2',3'-Cyclic UMP [extracellular space] <=> 2',3'-Cyclic UMP [periplasm]
   Genes: WP_000738902.1 or WP_000749899.1 or WP_000824361.1 or WP_000865583.1 or WP_000977927.1

7. 2,3-diaminopropionate transport via diffusion
   2,3-diaminopropionate [extracellular space] <=> 2,3-diaminopropionate [periplasm]
   Genes: WP_000738902.1 or WP_000749899.1 or WP_000824361.1 or WP_000865583.1 or WP_000977927.1

8. Meso-2,6-Diaminoheptanedioate transport via diffusion (extracellular to periplasm)
   Meso-2,6-Diaminoheptanedioate [extracellular space] <=> Meso-2,6-Diaminoheptanedioate [periplasm]
   Genes: WP_000738902.1 or WP_000749899.1 or WP_000824361.1 or WP_000865583.1 or WP_000977927.1

9. 3AMP transport via diffusion (extracellular to periplasm)
   3 AMP [extracellular space] <=> 3 AMP [periplasm]
   Genes: WP_000738902.1 or WP_000749899.1 or WP_000824361.1 or WP_000865583.1 or WP_000977927.1

10. 3CMP transport via diffusion (extracellular to periplasm)
   3 CMP [extracellular space] <=> 3 CMP [periplasm]
   Genes: WP_000738902.1 or WP_000749899.1 or WP_000824361.1 or WP_000865583.1 or WP_000977927.1

11. 3GMP transport via diffusion (extracellular to periplasm)
   Guanosine 3 phosphate [extracellular space] <=> Guanosine 3 phosphate [periplasm]
   Genes: WP_000738902.1 or WP_000749899.1 or WP_000824361.1 or WP_000865583.1 or WP_000977927.1

12. LalaDgluMdap (tripeptide) transport via diffusion (extracellular to periplasm)
   L-alanine-D-glutamate-meso-2,6-diaminoheptanedioate [extracellular space] <=> L-alanine-D-glutamate-meso-2,6-diaminoheptanedioate [periplasm]
   Genes: WP_000738902.1 or WP_000749899.1 or WP_000824361.1 or WP_000865583.1 or WP_000977927.1

13. 3UMP transport via diffusion (extracellular to periplasm)
   3 UMP [extracellular space] <=> 3 UMP [periplasm]
   Genes: WP_000738902.1 or WP_000749899.1 or WP_000824361.1 or WP_000865583.1 or WP_000977927.1

14. 3 hydroxyphenylacetic acid transport via diffusion extracellular to periplasm
   3 Hydroxyphenylacetic acid C8H8O3 [extracellular space] <=> 3 Hydroxyphenylacetic acid C8H8O3 [periplasm]
   Genes: WP_000738902.1 or WP_000749899.1 or WP_000824361.1 or WP_000865583.1 or WP_000977927.1

15. 4-hydroxyphenylacetaldehyde transport via diffusion (extracellular to periplasm)
   4-Hydroxyphenylacetaldehyde [extracellular space] <=> 4-Hydroxyphenylacetaldehyde [periplasm]
   Genes: WP_000738902.1 or WP_000749899.1 or WP_000824361.1 or WP_000865583.1 or WP_000977927.1

16. LalaDgluMdapDala (pentapeptide) transport via diffusion (extracellular to periplasm)
   L-alanine-D-glutamate-meso-2,6-diaminoheptanedioate-D-alanine [extracellular space] <=> L-alanine-D-glutamate-meso-2,6-diaminoheptanedioate-D-alanine [periplasm]
   Genes: WP_000738902.1 or WP_000749899.1 or WP_000824361.1 or WP_000865583.1 or WP_000977927.1

17. 4-aminobutyrate transport via diffusion (extracellular to periplasm)
   4-Aminobutanoate [extracellular space] <=> 4-Aminobutanoate [periplasm]
   Genes: WP_000738902.1 or WP_000749899.1 or WP_000824361.1 or WP_000865583.1 or WP_000977927.1

18. Acetoacetate transport via diffusion (extracellular to periplasm)
   Acetoacetate [extracellular space] <=> Acetoacetate [periplasm]
   Genes: WP_000738902.1 or WP_000749899.1 or WP_000824361.1 or WP_000865583.1 or WP_000977927.1

19. Acetaldehyde transport via diffusion (extracellular to periplasm)
   Acetaldehyde [extracellular space] <=> Acetaldehyde [periplasm]
   Genes: WP_000738902.1 or WP_000749899.1 or WP_000824361.1 or WP_000865583.1 or WP_000977927.1

20. N-acetyl-D-galactosamine 1-phosphate transport via diffusion (extracellular to periplasm)
   N-Acetyl-D-galactosamine 1-phosphate [extracellular space] <=> N-Acetyl-D-galactosamine 1-phosphate [periplasm]
   Genes: WP_000738902.1 or WP_000749899.1 or WP_000824361.1 or WP_000865583.1 or WP_000977927.1

21. N-acetyl-D-glucosamine 1-phosphate transport via diffusion (extracellular to periplasm)
   N-Acetyl-D-glucosamine 1-phosphate [extracellular space] <=> N-Acetyl-D-glucosamine 1-phosphate [periplasm]
   Genes: WP_000738902.1 or WP_000749899.1 or WP_000824361.1 or WP_000865583.1 or WP_000977927.1

22. N-Acetyl-D-glucosamine transport via diffusion (extracellular to periplasm)
   N-Acetyl-D-glucosamine [extracellular space] <=> N-Acetyl-D-glucosamine [periplasm]
   Genes: WP_000738902.1 or WP_000749899.1 or WP_000824361.1 or WP_000865583.1 or WP_000977927.1

23. N-acetyl-D-mannosamine transport via diffusion (extracellular to periplasm)
   N-Acetyl-D-mannosamine [extracellular space] <=> N-Acetyl-D-mannosamine [periplasm]
   Genes: WP_000738902.1 or WP_000749899.1 or WP_000824361.1 or WP_000865583.1 or WP_000977927.1

24. N-acetylmuramate transport via diffusion (extracellular to periplasm)
   N-Acetylmuramate [extracellular space] => N-Acetylmuramate [periplasm]
   Genes: WP_000738902.1 or WP_000749899.1 or WP_000824361.1 or WP_000865583.1 or WP_000977927.1

25. Cisaconitat transport via diffusion extracellular to periplasm
   Cis-Aconitate [extracellular space] <=> Cis-Aconitate [periplasm]
   Genes: WP_000738902.1 or WP_000749899.1 or WP_000824361.1 or WP_000865583.1

26. O-Acetyl-L-serine transport via diffusion (extracellular to periplasm)
   O-Acetyl-L-serine [extracellular space] <=> O-Acetyl-L-serine [periplasm]
   Genes: WP_000738902.1 or WP_000749899.1 or WP_000824361.1 or WP_000865583.1 or WP_000977927.1

27. Acetate transport via diffusion (extracellular to periplasm)
   Acetate [extracellular space] <=> Acetate [periplasm]
   Genes: WP_000589792.1 or WP_000738902.1 or WP_000747625.1 or WP_000749899.1 or WP_000824361.1 or WP_000865583.1 or WP_000977927.1

28. Adenine transport via diffusion (extracellular to periplasm)
   Adenine [extracellular space] <=> Adenine [periplasm]
   Genes: WP_000738902.1 or WP_000749899.1 or WP_000824361.1 or WP_000865583.1 or WP_000977927.1

29. AEP transport via diffusion extracellular to periplasm
   2-Aminoethylphosphonate [extracellular space] <=> 2-Aminoethylphosphonate [periplasm]
   Genes: WP_000738902.1 or WP_000749899.1 or WP_000824361.1 or WP_000865583.1

30. Agmatine transport via diffusion (extracellular to periplasm)
   Agmatine [extracellular space] <=> Agmatine [periplasm]
   Genes: WP_000738902.1 or WP_000749899.1 or WP_000824361.1 or WP_000865583.1 or WP_000977927.1

31. Alpha-ketoglutarate transport via diffusion (extracellular to periplasm)
   2-Oxoglutarate [extracellular space] <=> 2-Oxoglutarate [periplasm]
   Genes: WP_000738902.1 or WP_000749899.1 or WP_000824361.1 or WP_000865583.1 or WP_000977927.1

32. D-alanyl-D-alanine (DalaDala) transport via diffusion (extracellular to periplasm)
   D-Alanyl-D-alanine [extracellular space] <=> D-Alanyl-D-alanine [periplasm]
   Genes: WP_000738902.1 or WP_000749899.1 or WP_000824361.1 or WP_000865583.1 or WP_000977927.1

33. L-alanine transport via diffusion (extracellular to periplasm)
   L-Alanine [extracellular space] <=> L-Alanine [periplasm]
   Genes: WP_000738902.1 or WP_000749899.1 or WP_000824361.1 or WP_000865583.1 or WP_000977927.1

34. Allose transport via diffusion (extracellular to periplasm)
   D-Allose [extracellular space] <=> D-Allose [periplasm]
   Genes: WP_000738902.1 or WP_000749899.1 or WP_000824361.1 or WP_000865583.1 or WP_000977927.1

35. AMP transport via diffusion (extracellular to periplasm)
   AMP [extracellular space] <=> AMP [periplasm]
   Genes: WP_000738902.1 or WP_000749899.1 or WP_000824361.1 or WP_000865583.1 or WP_000977927.1

36. GlcNAc-anhMurNAc transport via diffusion (extracellular to periplasm)
   N-Acetyl-D-glucosamine(anhydrous)N-Acetylmuramic acid [extracellular space] <=> N-Acetyl-D-glucosamine(anhydrous)N-Acetylmuramic acid [periplasm]
   Genes: WP_000738902.1 or WP_000749899.1 or WP_000824361.1 or WP_000865583.1 or WP_000977927.1

37. Arbutin transport via diffusion (extracellular to periplasm)
   Arbutin [extracellular space] => Arbutin [periplasm]
   Genes: WP_000738902.1 or WP_000749899.1 or WP_000824361.1 or WP_000865583.1 or WP_000977927.1

38. L-arabinose transport via diffusion (extracellular to periplasm)
   L-Arabinose [extracellular space] <=> L-Arabinose [periplasm]
   Genes: WP_000738902.1 or WP_000749899.1 or WP_000824361.1 or WP_000865583.1 or WP_000977927.1

39. L-arginine transport via diffusion (extracellular to periplasm)
   L-Arginine [extracellular space] <=> L-Arginine [periplasm]
   Genes: WP_000738902.1 or WP_000749899.1 or WP_000824361.1 or WP_000865583.1 or WP_000977927.1

40. L-ascorbate transport via diffusion (extracellular to periplasm)
   L-Ascorbate [extracellular space] <=> L-Ascorbate [periplasm]
   Genes: WP_000738902.1 or WP_000749899.1 or WP_000824361.1 or WP_000865583.1 or WP_000977927.1

41. L-asparagine transport via diffusion (extracellular to periplasm)
   L-Asparagine [extracellular space] <=> L-Asparagine [periplasm]
   Genes: WP_000738902.1 or WP_000749899.1 or WP_000824361.1 or WP_000865583.1 or WP_000977927.1

42. Arsenite transport via diffusion (extracellular to periplasm)
   Arsenite [extracellular space] <=> Arsenite [periplasm]
   Genes: WP_000738902.1 or WP_000749899.1 or WP_000824361.1 or WP_000865583.1 or WP_000977927.1

43. L-aspartate transport via diffusion (extracellular to periplasm)
   L-Aspartate [extracellular space] <=> L-Aspartate [periplasm]
   Genes: WP_000738902.1 or WP_000749899.1 or WP_000824361.1 or WP_000865583.1 or WP_000977927.1

44. Beta-alanine transport via diffusion (extracellular to periplasm)
   Beta-Alanine [extracellular space] <=> Beta-Alanine [periplasm]
   Genes: WP_000738902.1 or WP_000749899.1 or WP_000824361.1 or WP_000865583.1 or WP_000977927.1

45. Butanesulfonate transport via diffusion (extracellular to periplasm)
   Butanesulfonate [extracellular space] <=> Butanesulfonate [periplasm]
   Genes: WP_000589792.1 or WP_000738902.1 or WP_000747625.1 or WP_000749899.1 or WP_000824361.1 or WP_000865583.1 or WP_000977927.1

46. Butyrate transport via diffusion (extracellular to periplasm)
   Butyrate (n-C4:0) [extracellular space] <=> Butyrate (n-C4:0) [periplasm]
   Genes: WP_000589792.1 or WP_000738902.1 or WP_000747625.1 or WP_000749899.1 or WP_000824361.1 or WP_000865583.1 or WP_000977927.1

47. Calcium (Ca+2) transport via diffusion (extracellular to periplasm), EC 3.6.3.8
   Calcium [extracellular space] <=> Calcium [periplasm]
   Genes: WP_000589792.1 or WP_000738902.1 or WP_000747625.1 or WP_000749899.1 or WP_000824361.1 or WP_000865583.1 or WP_000977927.1

48. Cadmium (Cd+2) transport via diffusion (extracellular to periplasm)
   Cadmium [extracellular space] <=> Cadmium [periplasm]
   Genes: WP_000589792.1 or WP_000738902.1 or WP_000747625.1 or WP_000749899.1 or WP_000824361.1 or WP_000865583.1 or WP_000977927.1

49. L-Cysteinylglycine transport via diffusion (extracellular to periplasm)
   Cys Gly [extracellular space] <=> Cys Gly [periplasm]
   Genes: WP_000738902.1 or WP_000749899.1 or WP_000824361.1 or WP_000865583.1 or WP_000977927.1

50. Choline transport via diffusion (extracellular to periplasm)
   Choline [extracellular space] <=> Choline [periplasm]
   Genes: WP_000738902.1 or WP_000749899.1 or WP_000824361.1 or WP_000865583.1 or WP_000977927.1

51. Chitobiose transport via diffusion (extracellular to periplasm)
   N,N'-diacetylchitobiose [extracellular space] <=> N,N'-diacetylchitobiose [periplasm]
   Genes: WP_000738902.1 or WP_000749899.1 or WP_000824361.1 or WP_000865583.1 or WP_000977927.1 or WP_001201187.1

52. Citrate transport via diffusion (extracellular to periplasm)
   Citrate [extracellular space] <=> Citrate [periplasm]
   Genes: WP_000738902.1 or WP_000749899.1 or WP_000824361.1 or WP_000865583.1 or WP_000977927.1

53. Cellobiose transport transport via diffusion extracellular to periplasm
   Cellobiose [extracellular space] <=> Cellobiose [periplasm]
   Genes: WP_000738902.1 or WP_000749899.1 or WP_000824361.1 or WP_000865583.1 or WP_000977927.1

54. Chloride (Cl-1) transport via diffusion (extracellular to periplasm)
   Chloride [extracellular space] <=> Chloride [periplasm]
   Genes: WP_000589792.1 or WP_000738902.1 or WP_000747625.1 or WP_000749899.1 or WP_000824361.1 or WP_000865583.1 or WP_000977927.1

55. CMP transport via diffusion (extracellular to periplasm)
   CMP [extracellular space] <=> CMP [periplasm]
   Genes: WP_000738902.1 or WP_000749899.1 or WP_000824361.1 or WP_000865583.1 or WP_000977927.1

56. Chloramphenicol transport via diffusion (extracellular to periplasm)
   Chloramphenicol [extracellular space] <=> Chloramphenicol [periplasm]
   Genes: WP_000738902.1 or WP_000749899.1 or WP_000824361.1 or WP_000865583.1 or WP_000977927.1

57. CO2 transport via diffusion (extracellular to periplasm)
   CO2 [extracellular space] <=> CO2 [periplasm]
   Genes: WP_000589792.1 or WP_000738902.1 or WP_000747625.1 or WP_000749899.1 or WP_000824361.1 or WP_000865583.1 or WP_000977927.1 (can also be spontaneous)

58. Cobalt (Co+2) transport via diffusion (extracellular to periplasm)
   Co2+ [extracellular space] <=> Co2+ [periplasm]
   Genes: WP_000589792.1 or WP_000738902.1 or WP_000747625.1 or WP_000749899.1 or WP_000824361.1 or WP_000865583.1 or WP_000977927.1

59. L-carnitine transport via diffusion (extracellular to periplasm)
   L-Carnitine [extracellular space] <=> L-Carnitine [periplasm]
   Genes: WP_000738902.1 or WP_000749899.1 or WP_000824361.1 or WP_000865583.1 or WP_000977927.1

60. Cytosine transport via diffusion (extracellular to periplasm)
   Cytosine [extracellular space] <=> Cytosine [periplasm]
   Genes: WP_000738902.1 or WP_000749899.1 or WP_000824361.1 or WP_000865583.1 or WP_000977927.1

61. Copper (Cu+2) transport via diffusion (extracellular to periplasm)
   Copper [extracellular space] <=> Copper [periplasm]
   Genes: WP_000589792.1 or WP_000738902.1 or WP_000747625.1 or WP_000749899.1 or WP_000824361.1 or WP_000865583.1 or WP_000977927.1

62. Copper (Cu+1) transport via diffusion (extracellular to periplasm)
   Cu+ [extracellular space] <=> Cu+ [periplasm]
   Genes: WP_000589792.1 or WP_000738902.1 or WP_000747625.1 or WP_000749899.1 or WP_000824361.1 or WP_000865583.1 or WP_000977927.1

63. Cyanide transport via diffusion (extracellular to periplasm)
   Hydrogen cyanide [extracellular space] <=> Hydrogen cyanide [periplasm]
   Genes: WP_000738902.1 or WP_000749899.1 or WP_000824361.1 or WP_000865583.1 or WP_000977927.1

64. D-cysteine transport via diffusion (extracellular to periplasm)
   D-Cysteine [extracellular space] <=> D-Cysteine [periplasm]
   Genes: WP_000738902.1 or WP_000749899.1 or WP_000824361.1 or WP_000865583.1 or WP_000977927.1

65. L-cysteine transport via diffusion (extracellular to periplasm)
   L-Cysteine [extracellular space] <=> L-Cysteine [periplasm]
   Genes: WP_000738902.1 or WP_000749899.1 or WP_000824361.1 or WP_000865583.1 or WP_000977927.1

66. Cytidine transport via diffusion (extracellular to periplasm)
   Cytidine [extracellular space] <=> Cytidine [periplasm]
   Genes: WP_000738902.1 or WP_000749899.1 or WP_000824361.1 or WP_000865583.1 or WP_000977927.1

67. D-Alanine transport via diffusion (extracellular to periplasm)
   D-Alanine [extracellular space] <=> D-Alanine [periplasm]
   Genes: WP_000738902.1 or WP_000749899.1 or WP_000824361.1 or WP_000865583.1 or WP_000977927.1

68. DAMP transport via diffusion (extracellular to periplasm)
   DAMP [extracellular space] <=> DAMP [periplasm]
   Genes: WP_000738902.1 or WP_000749899.1 or WP_000824361.1 or WP_000865583.1 or WP_000977927.1

69. 1,5-Diaminopentane transport via diffusion (extracellular to periplasm)
   1,5-Diaminopentane [extracellular space] <=> 1,5-Diaminopentane [periplasm]
   Genes: WP_000738902.1 or WP_000749899.1 or WP_000824361.1 or WP_000865583.1 or WP_000977927.1

70. D-arabinose transport via diffusion (extracellular to periplasm)
   D Arabinose [extracellular space] <=> D Arabinose [periplasm]
   Genes: WP_000738902.1 or WP_000749899.1 or WP_000824361.1 or WP_000865583.1 or WP_000977927.1

71. Decanoate transport via diffusion (extracellular to periplasm)
   Decanoate (n-C10:0) [extracellular space] <=> Decanoate (n-C10:0) [periplasm]
   Genes: WP_000738902.1 or WP_000749899.1 or WP_000824361.1 or WP_000865583.1 or WP_000977927.1

72. DCMP transport via diffusion (extracellular to periplasm)
   DCMP [extracellular space] <=> DCMP [periplasm]
   Genes: WP_000738902.1 or WP_000749899.1 or WP_000824361.1 or WP_000865583.1 or WP_000977927.1

73. 2-dehydro-3-deoxy-D-gluconate transport via diffusion (extracellular to periplasm)
   2-Dehydro-3-deoxy-D-gluconate [extracellular space] <=> 2-Dehydro-3-deoxy-D-gluconate [periplasm]
   Genes: WP_000738902.1 or WP_000749899.1 or WP_000824361.1 or WP_000865583.1 or WP_000977927.1

74. DGMP transport via diffusion (extracellular to periplasm)
   DGMP [extracellular space] <=> DGMP [periplasm]
   Genes: WP_000738902.1 or WP_000749899.1 or WP_000824361.1 or WP_000865583.1 or WP_000977927.1

75. Deoxyguanosine transport via diffusion (extracellular to periplasm)
   Deoxyguanosine [extracellular space] <=> Deoxyguanosine [periplasm]
   Genes: WP_000738902.1 or WP_000749899.1 or WP_000824361.1 or WP_000865583.1 or WP_000977927.1

76. Dihydroxyacetone transport via diffusion (extracellular to periplasm)
   Dihydroxyacetone [extracellular space] <=> Dihydroxyacetone [periplasm]
   Genes: WP_000738902.1 or WP_000749899.1 or WP_000824361.1 or WP_000865583.1 or WP_000977927.1

77. DIMP transport via diffusion (extracellular to periplasm)
   DIMP C10H12N4O7P [extracellular space] <=> DIMP C10H12N4O7P [periplasm]
   Genes: WP_000738902.1 or WP_000749899.1 or WP_000824361.1 or WP_000865583.1 or WP_000977927.1

78. Deoxyinosine transport via diffusion (extracellular to periplasm)
   Deoxyinosine [extracellular space] <=> Deoxyinosine [periplasm]
   Genes: WP_000738902.1 or WP_000749899.1 or WP_000824361.1 or WP_000865583.1 or WP_000977927.1

79. Dimethyl sulfoxide transport via diffusion (extracellular to periplasm)
   Dimethyl sulfoxide [extracellular space] <=> Dimethyl sulfoxide [periplasm]
   Genes: WP_000738902.1 or WP_000749899.1 or WP_000824361.1 or WP_000865583.1 or WP_000977927.1

80. Dimethyl sulfide transport via diffusion (extracellular to periplasm)
   Dimethyl sulfide [extracellular space] <=> Dimethyl sulfide [periplasm]
   Genes: WP_000738902.1 or WP_000749899.1 or WP_000824361.1 or WP_000865583.1 or WP_000977927.1

81. Dopamine transport via diffusion (extracellular to periplasm)
   Dopamine [extracellular space] <=> Dopamine [periplasm]
   Genes: WP_000738902.1 or WP_000749899.1 or WP_000824361.1 or WP_000865583.1 or WP_000977927.1

82. Doxorubicin transport via diffusion (extracellular to periplasm)
   Doxorubicin [extracellular space] <=> Doxorubicin [periplasm]
   Genes: WP_000738902.1 or WP_000749899.1 or WP_000824361.1 or WP_000865583.1 or WP_000977927.1

83. Deoxyribose transport via diffusion extracellular to periplasm
   Deoxyribose [extracellular space] <=> Deoxyribose [periplasm]
   Genes: WP_000738902.1 or WP_000749899.1 or WP_000824361.1 or WP_000865583.1

84. D-serine transport via diffusion (extracellular to periplasm)
   D-Serine [extracellular space] <=> D-Serine [periplasm]
   Genes: WP_000738902.1 or WP_000749899.1 or WP_000824361.1 or WP_000865583.1 or WP_000977927.1

85. DTMP transport via diffusion (extracellular to periplasm)
   DTMP [extracellular space] <=> DTMP [periplasm]
   Genes: WP_000738902.1 or WP_000749899.1 or WP_000824361.1 or WP_000865583.1 or WP_000977927.1

86. DUMP transport via diffusion (extracellular to periplasm)
   DUMP [extracellular space] <=> DUMP [periplasm]
   Genes: WP_000738902.1 or WP_000749899.1 or WP_000824361.1 or WP_000865583.1 or WP_000977927.1

87. D-xylonate transport via diffusion (extracellular)
   D-Xylonate [extracellular space] <=> D-Xylonate [periplasm]
   Genes: WP_000738902.1 or WP_000865583.1 or WP_000977927.1

88. D-lactate transport via diffusion (extracellular to periplasm)
   D-Lactate [extracellular space] <=> D-Lactate [periplasm]
   Genes: WP_000738902.1 or WP_000749899.1 or WP_000824361.1 or WP_000865583.1 or WP_000977927.1

89. Ethanolamine transport via diffusion (extracellular)
   Ethanolamine [extracellular space] <=> Ethanolamine [periplasm]
   Genes: WP_000738902.1 or WP_000749899.1 or WP_000824361.1 or WP_000865583.1 or WP_000977927.1

90. Ethanesulfonate transport via diffusion (extracellular to periplasm)
   Ethanesulfonate [extracellular space] <=> Ethanesulfonate [periplasm]
   Genes: WP_000589792.1 or WP_000738902.1 or WP_000747625.1 or WP_000749899.1 or WP_000824361.1 or WP_000865583.1 or WP_000977927.1

91. Ethanol transport via diffusion (extracellular to periplasm)
   Ethanol [extracellular space] <=> Ethanol [periplasm]
   Genes: WP_000589792.1 or WP_000738902.1 or WP_000747625.1 or WP_000749899.1 or WP_000824361.1 or WP_000865583.1 or WP_000977927.1

92. Fructose 6-phosphate transport via diffusion (extracellular to periplasm)
   D-Fructose 6-phosphate [extracellular space] <=> D-Fructose 6-phosphate [periplasm]
   Genes: WP_000738902.1 or WP_000749899.1 or WP_000824361.1 or WP_000865583.1 or WP_000977927.1

93. Formaldehyde transport via diffusion (extracellular to periplasm)
   Formaldehyde [extracellular space] <=> Formaldehyde [periplasm]
   Genes: WP_000738902.1 or WP_000749899.1 or WP_000824361.1 or WP_000865583.1 or WP_000977927.1

94. Iron (II) transport via diffusion (extracellular to periplasm)
   Fe2+ [extracellular space] <=> Fe2+ [periplasm]
   Genes: WP_000589792.1 or WP_000738902.1 or WP_000747625.1 or WP_000749899.1 or WP_000824361.1 or WP_000865583.1 or WP_000977927.1 or WP_001350310.1

95. Iron (III) transport via diffusion (extracellular to periplasm)
   Iron (Fe3+) [extracellular space] <=> Iron (Fe3+) [periplasm]
   Genes: WP_000589792.1 or WP_000738902.1 or WP_000747625.1 or WP_000749899.1 or WP_000824361.1 or WP_000865583.1 or WP_000977927.1

96. Formamide transport via diffusion extracellular to periplasm
   Formamide [extracellular space] <=> Formamide [periplasm]
   Genes: WP_000738902.1 or WP_000749899.1 or WP_000824361.1 or WP_000865583.1

97. Formate transport via diffusion (extracellular to periplasm)
   Formate [extracellular space] <=> Formate [periplasm]
   Genes: WP_000589792.1 or WP_000738902.1 or WP_000747625.1 or WP_000749899.1 or WP_000824361.1 or WP_000865583.1 or WP_000977927.1

98. D-fructose transport via diffusion (extracellular to periplasm)
   D-Fructose [extracellular space] <=> D-Fructose [periplasm]
   Genes: WP_000738902.1 or WP_000749899.1 or WP_000824361.1 or WP_000865583.1 or WP_000977927.1

99. L-fucose transport via diffusion (extracellular to periplasm)
   L-Fucose [extracellular space] <=> L-Fucose [periplasm]
   Genes: WP_000738902.1 or WP_000749899.1 or WP_000824361.1 or WP_000865583.1 or WP_000977927.1

100. Fumarate transport via diffusion (extracellular to periplasm)
   Fumarate [extracellular space] <=> Fumarate [periplasm]
   Genes: WP_000738902.1 or WP_000749899.1 or WP_000824361.1 or WP_000865583.1 or WP_000977927.1

101. Fusidic acid transport via diffusion (extracellular to periplasm)
   Fusidic acid [extracellular space] <=> Fusidic acid [periplasm]
   Genes: WP_000738902.1 or WP_000749899.1 or WP_000824361.1 or WP_000865583.1 or WP_000977927.1

102. D-glucose 1-phosphate transport via diffusion
   D-Glucose 1-phosphate [extracellular space] <=> D-Glucose 1-phosphate [periplasm]
   Genes: WP_000738902.1 or WP_000749899.1 or WP_000824361.1 or WP_000865583.1 or WP_000977927.1

103. Glycero-3-phosphocholine transport via diffusion (extracellular to periplasm)
   Sn-Glycero-3-phosphocholine [extracellular space] <=> Sn-Glycero-3-phosphocholine [periplasm]
   Genes: WP_000738902.1 or WP_000749899.1 or WP_000824361.1 or WP_000865583.1 or WP_000977927.1

104. Glycero-3-phosphoethanolamine transport via diffusion (extracellular to periplasm)
   Sn-Glycero-3-phosphoethanolamine [extracellular space] <=> Sn-Glycero-3-phosphoethanolamine [periplasm]
   Genes: WP_000738902.1 or WP_000749899.1 or WP_000824361.1 or WP_000865583.1 or WP_000977927.1

105. Glycerophoglycerol transport via diffusion (extracellular to periplasm)
   Glycerophosphoglycerol [extracellular space] <=> Glycerophosphoglycerol [periplasm]
   Genes: WP_000738902.1 or WP_000749899.1 or WP_000824361.1 or WP_000865583.1 or WP_000977927.1

106. Glycero-3-phospho-1-inositol transport via diffusion (extracellular to periplasm)
   Sn-Glycero-3-phospho-1-inositol [extracellular space] <=> Sn-Glycero-3-phospho-1-inositol [periplasm]
   Genes: WP_000738902.1 or WP_000749899.1 or WP_000824361.1 or WP_000865583.1 or WP_000977927.1

107. Glycerophosphserine transport via diffusion (extracellular to periplasm)
   Glycerophosphoserine [extracellular space] <=> Glycerophosphoserine [periplasm]
   Genes: WP_000738902.1 or WP_000749899.1 or WP_000824361.1 or WP_000865583.1 or WP_000977927.1

108. Glucose 6-phosphate transport via diffusion (extracellular to periplasm)
   D-Glucose 6-phosphate [extracellular space] <=> D-Glucose 6-phosphate [periplasm]
   Genes: WP_000738902.1 or WP_000749899.1 or WP_000824361.1 or WP_000865583.1 or WP_000977927.1

109. D-galactose 1-phosphate transport via diffusion (extracellular to periplasm)
   Alpha-D-Galactose 1-phosphate [extracellular space] <=> Alpha-D-Galactose 1-phosphate [periplasm]
   Genes: WP_000738902.1 or WP_000749899.1 or WP_000824361.1 or WP_000865583.1 or WP_000977927.1

110. D Galactosamine transport transport via diffusion extracellular to periplasm
   D Galactosamine C6H13NO5 [extracellular space] <=> D Galactosamine C6H13NO5 [periplasm]
   Genes: WP_000738902.1 or WP_000749899.1 or WP_000824361.1 or WP_000865583.1 or WP_000977927.1

111. Beta D-galactose transport via diffusion (extracellular to periplasm)
   Beta D-Galactose [extracellular space] <=> Beta D-Galactose [periplasm]
   Genes: WP_000738902.1 or WP_000749899.1 or WP_000824361.1 or WP_000865583.1 or WP_000977927.1

112. L-galactonate transport via diffusion (extracellular to periplasm)
   L-Galactonate [extracellular space] <=> L-Galactonate [periplasm]
   Genes: WP_000738902.1 or WP_000749899.1 or WP_000824361.1 or WP_000865583.1 or WP_000977927.1

113. D-galactonate transport via diffusion (extracellular to periplasm)
   D-Galactonate [extracellular space] <=> D-Galactonate [periplasm]
   Genes: WP_000738902.1 or WP_000749899.1 or WP_000824361.1 or WP_000865583.1 or WP_000977927.1

114. D-galactarte transport via diffusion (extracellular to periplasm)
   D-Galactarate [extracellular space] <=> D-Galactarate [periplasm]
   Genes: WP_000738902.1 or WP_000749899.1 or WP_000824361.1 or WP_000865583.1 or WP_000977927.1

115. Galactitol transport via diffusion (extracellular to periplasm)
   Galactitol [extracellular space] <=> Galactitol [periplasm]
   Genes: WP_000738902.1 or WP_000749899.1 or WP_000824361.1 or WP_000865583.1 or WP_000977927.1

116. D-galacturonate transport via diffusion (extracellular to periplasm)
   D-Galacturonate [extracellular space] <=> D-Galacturonate [periplasm]
   Genes: WP_000589792.1 or WP_000738902.1 or WP_000747625.1 or WP_000749899.1 or WP_000824361.1 or WP_000865583.1 or WP_000977927.1

117. D-galactose transport via diffusion (extracellular to periplasm)
   D-Galactose [extracellular space] <=> D-Galactose [periplasm]
   Genes: WP_000738902.1 or WP_000749899.1 or WP_000824361.1 or WP_000865583.1 or WP_000977927.1

118. D-glucosamine 6-phosphate transport via diffusion (extracellular to periplasm)
   D-Glucosamine 6-phosphate [extracellular space] <=> D-Glucosamine 6-phosphate [periplasm]
   Genes: WP_000738902.1 or WP_000749899.1 or WP_000824361.1 or WP_000865583.1 or WP_000977927.1

119. D-glucosamine transport via diffusion (extracellular to periplasm)
   D-Glucosamine [extracellular space] <=> D-Glucosamine [periplasm]
   Genes: WP_000738902.1 or WP_000749899.1 or WP_000824361.1 or WP_000865583.1 or WP_000977927.1

120. Gamma-butyrobetaine transport via diffusion (extracellular to periplasm)
   Gamma-butyrobetaine [extracellular space] <=> Gamma-butyrobetaine [periplasm]
   Genes: WP_000738902.1 or WP_000749899.1 or WP_000824361.1 or WP_000865583.1 or WP_000977927.1

121. GDP transport via diffusion (extracellular to periplasm)
   GDP [extracellular space] <=> GDP [periplasm]
   Genes: WP_000738902.1 or WP_000749899.1 or WP_000824361.1 or WP_000865583.1 or WP_000977927.1

122. D-gluconate transport via diffusion (extracellular to periplasm)
   D-Gluconate [extracellular space] <=> D-Gluconate [periplasm]
   Genes: WP_000738902.1 or WP_000749899.1 or WP_000824361.1 or WP_000865583.1 or WP_000977927.1

123. D-glucarate transport via diffusion (extracellular to periplasm)
   D-Glucarate [extracellular space] <=> D-Glucarate [periplasm]
   Genes: WP_000738902.1 or WP_000749899.1 or WP_000824361.1 or WP_000865583.1 or WP_000977927.1

124. D-glucuronate 1-phosphate transport via diffusion (extracellular to periplasm)
   D-Glucuronate 1-phosphate [extracellular space] <=> D-Glucuronate 1-phosphate [periplasm]
   Genes: WP_000738902.1 or WP_000749899.1 or WP_000824361.1 or WP_000865583.1 or WP_000977927.1

125. D-glucuronat transport via diffusion (extracellular to periplasm)
   D-Glucuronate [extracellular space] <=> D-Glucuronate [periplasm]
   Genes: WP_000589792.1 or WP_000738902.1 or WP_000747625.1 or WP_000749899.1 or WP_000824361.1 or WP_000865583.1 or WP_000977927.1

126. Glucose transport via diffusion (extracellular to periplasm)
   D-Glucose [extracellular space] <=> D-Glucose [periplasm]
   Genes: WP_000738902.1 or WP_000749899.1 or WP_000865583.1 or WP_000977927.1

127. L-glutamine transport via diffusion (extracellular to periplasm)
   L-Glutamine [extracellular space] <=> L-Glutamine [periplasm]
   Genes: WP_000738902.1 or WP_000749899.1 or WP_000824361.1 or WP_000865583.1 or WP_000977927.1

128. L-glutamate transport via diffusion (extracellular to periplasm)
   L-Glutamate [extracellular space] <=> L-Glutamate [periplasm]
   Genes: WP_000738902.1 or WP_000749899.1 or WP_000824361.1 or WP_000865583.1 or WP_000977927.1

129. Glyceraldehyde transport via diffusion (extracellular to periplasm)
   D-Glyceraldehyde [extracellular space] <=> D-Glyceraldehyde [periplasm]
   Genes: WP_000738902.1 or WP_000749899.1 or WP_000824361.1 or WP_000865583.1 or WP_000977927.1

130. Glycine betaine transport via diffusion (extracellular to periplasm)
   Glycine betaine [extracellular space] <=> Glycine betaine [periplasm]
   Genes: WP_000738902.1 or WP_000749899.1 or WP_000824361.1 or WP_000865583.1 or WP_000977927.1

131. Glycerol-2-phosphate transport via diffusion (extracellular to periplasm)
   Glycerol 2-phosphate [extracellular space] <=> Glycerol 2-phosphate [periplasm]
   Genes: WP_000738902.1 or WP_000749899.1 or WP_000824361.1 or WP_000865583.1 or WP_000977927.1

Subsystem: Transport, Outer Membrane Porin